One subsystem of Gut microbiome atlas model msp_0956, a genome-scale metabolic model of Fusobacterium sp. clos 1 1 (metagenomic species pangenome msp_0956): 8 reactions.
The model file names no subsystems; reactions are grouped by the subsystem or pathway that their identifiers have in BiGG, VMH, KEGG or MetaCyc, so a group may be only a fragment of its pathway.

- ATP + Pantetheine => ADP + Phosphopantetheine in the cytosol. ATP:pantothenate 4'-phosphotransferase (EC 2.7.1.33, 2.7.1.34), no gene assigned.
- ATP + Phosphopantetheine <=> PPi + Dephospho-CoA in the cytosol. ATP:pantetheine-4'-phosphate adenylyltransferase (EC 2.7.7.3), no gene assigned.
- ATP + Dephospho-CoA => ADP + CoA in the cytosol. ATP:dephospho-CoA 3'-phosphotransferase (EC 2.7.1.24), no gene assigned.
- ATP + N-Pantothenoylcysteine <=> ADP + (R)-4'-Phosphopantothenoyl-L-cysteine in the cytosol. ATP:pantothenate 4'-phosphotransferase (EC 2.7.1.33), no gene assigned.
- H+ + (R)-4'-Phosphopantothenoyl-L-cysteine => CO2 + Phosphopantetheine in the cytosol. N-[(R)-4'-Phosphopantothenoyl]-L-cysteine carboxy-lyase (EC 4.1.1.36), no gene assigned.
- CoA + apo-ACP => Adenosine 3-5-bisphosphate + ACP in the cytosol. CoA:apo-[acyl-carrier-protein] pantetheinephosphotransferase (EC 2.7.8.7), no gene assigned.
- ATP + PAN => ADP + 4-phosphopantothenate in the cytosol. ATP:pantothenate 4'-phosphotransferase (EC 2.7.1.33), no gene assigned.
- CTP + L-Cysteine + 4-phosphopantothenate => PPi + CMP + (R)-4'-Phosphopantothenoyl-L-cysteine in the cytosol. phosphopantothenate-cysteine ligase (EC 6.3.2.5), no gene assigned.

Subsystem: Pantothenate and CoA biosynthesis